Exchange/demand reaction in Carnobacterium maltaromaticum
Subsystem of Carnobacterium_maltaromaticum_S42_bc37_testmultiplegenomes (TheMEMOLab/SalmonMicrobialGenomeAtlas_SMGA), a genome-scale metabolic model of Carnobacterium maltaromaticum. It holds 101 reactions and 137 genes.

1. Demand for ATP, Cytosolic (DM_atp_c_)
   ATP + Water => ADP + proton + hydrogenphosphate  (cytosol)

2. DNA replication (dreplication)
   => DNA replication  (cytosol)
   Genes: Carnobacterium_maltaromaticum_S42_bc37__testmultiplegenomes.RAST.CDS.2237 or (Carnobacterium_maltaromaticum_S42_bc37__testmultiplegenomes.RAST.CDS.1799 and Carnobacterium_maltaromaticum_S42_bc37__testmultiplegenomes.RAST.CDS.1815 and Carnobacterium_maltaromaticum_S42_bc37__testmultiplegenomes.RAST.CDS.7 and (Carnobacterium_maltaromaticum_S42_bc37__testmultiplegenomes.RAST.CDS.1723 or Carnobacterium_maltaromaticum_S42_bc37__testmultiplegenomes.RAST.CDS.1724) and Carnobacterium_maltaromaticum_S42_bc37__testmultiplegenomes.RAST.CDS.3846 and Carnobacterium_maltaromaticum_S42_bc37__testmultiplegenomes.RAST.CDS.6 and Carnobacterium_maltaromaticum_S42_bc37__testmultiplegenomes.RAST.CDS.2 and (Carnobacterium_maltaromaticum_S42_bc37__testmultiplegenomes.RAST.CDS.3864 or Carnobacterium_maltaromaticum_S42_bc37__testmultiplegenomes.RAST.CDS.3863) and Carnobacterium_maltaromaticum_S42_bc37__testmultiplegenomes.RAST.CDS.1350 and Carnobacterium_maltaromaticum_S42_bc37__testmultiplegenomes.RAST.CDS.1 and (Carnobacterium_maltaromaticum_S42_bc37__testmultiplegenomes.RAST.CDS.1747 or Carnobacterium_maltaromaticum_S42_bc37__testmultiplegenomes.RAST.CDS.1748) and Carnobacterium_maltaromaticum_S42_bc37__testmultiplegenomes.RAST.CDS.1800 and Carnobacterium_maltaromaticum_S42_bc37__testmultiplegenomes.RAST.CDS.1781 and Carnobacterium_maltaromaticum_S42_bc37__testmultiplegenomes.RAST.CDS.1643 and Carnobacterium_maltaromaticum_S42_bc37__testmultiplegenomes.RAST.CDS.1892 and (Carnobacterium_maltaromaticum_S42_bc37__testmultiplegenomes.RAST.CDS.961 or Carnobacterium_maltaromaticum_S42_bc37__testmultiplegenomes.RAST.CDS.9 or Carnobacterium_maltaromaticum_S42_bc37__testmultiplegenomes.RAST.CDS.3007)) or Carnobacterium_maltaromaticum_S42_bc37__testmultiplegenomes.RAST.CDS.2056

3. Protein biosynthesis (pbiosynthesis)
   => Protein biosynthesis  (cytosol)
   Genes: (Carnobacterium_maltaromaticum_S42_bc37__testmultiplegenomes.RAST.CDS.3959 and Carnobacterium_maltaromaticum_S42_bc37__testmultiplegenomes.RAST.CDS.1734 and Carnobacterium_maltaromaticum_S42_bc37__testmultiplegenomes.RAST.CDS.4235 and Carnobacterium_maltaromaticum_S42_bc37__testmultiplegenomes.RAST.CDS.1355 and Carnobacterium_maltaromaticum_S42_bc37__testmultiplegenomes.RAST.CDS.2577 and Carnobacterium_maltaromaticum_S42_bc37__testmultiplegenomes.RAST.CDS.1354 and Carnobacterium_maltaromaticum_S42_bc37__testmultiplegenomes.RAST.CDS.3946 and Carnobacterium_maltaromaticum_S42_bc37__testmultiplegenomes.RAST.CDS.1662 and (Carnobacterium_maltaromaticum_S42_bc37__testmultiplegenomes.RAST.CDS.725 or Carnobacterium_maltaromaticum_S42_bc37__testmultiplegenomes.RAST.CDS.3945) and Carnobacterium_maltaromaticum_S42_bc37__testmultiplegenomes.RAST.CDS.3954 and Carnobacterium_maltaromaticum_S42_bc37__testmultiplegenomes.RAST.CDS.3960 and Carnobacterium_maltaromaticum_S42_bc37__testmultiplegenomes.RAST.CDS.3951 and Carnobacterium_maltaromaticum_S42_bc37__testmultiplegenomes.RAST.CDS.1644 and Carnobacterium_maltaromaticum_S42_bc37__testmultiplegenomes.RAST.CDS.2923 and Carnobacterium_maltaromaticum_S42_bc37__testmultiplegenomes.RAST.CDS.3931 and Carnobacterium_maltaromaticum_S42_bc37__testmultiplegenomes.RAST.CDS.3921 and Carnobacterium_maltaromaticum_S42_bc37__testmultiplegenomes.RAST.CDS.3952 and Carnobacterium_maltaromaticum_S42_bc37__testmultiplegenomes.RAST.CDS.8 and Carnobacterium_maltaromaticum_S42_bc37__testmultiplegenomes.RAST.CDS.2925 and Carnobacterium_maltaromaticum_S42_bc37__testmultiplegenomes.RAST.CDS.10 and Carnobacterium_maltaromaticum_S42_bc37__testmultiplegenomes.RAST.CDS.3948 and Carnobacterium_maltaromaticum_S42_bc37__testmultiplegenomes.RAST.CDS.3949 and Carnobacterium_maltaromaticum_S42_bc37__testmultiplegenomes.RAST.CDS.1490 and Carnobacterium_maltaromaticum_S42_bc37__testmultiplegenomes.RAST.CDS.264 and Carnobacterium_maltaromaticum_S42_bc37__testmultiplegenomes.RAST.CDS.3943 and (Carnobacterium_maltaromaticum_S42_bc37__testmultiplegenomes.RAST.CDS.1418 or Carnobacterium_maltaromaticum_S42_bc37__testmultiplegenomes.RAST.CDS.1417) and Carnobacterium_maltaromaticum_S42_bc37__testmultiplegenomes.RAST.CDS.1393 and (Carnobacterium_maltaromaticum_S42_bc37__testmultiplegenomes.RAST.CDS.3734 or Carnobacterium_maltaromaticum_S42_bc37__testmultiplegenomes.RAST.CDS.3733) and Carnobacterium_maltaromaticum_S42_bc37__testmultiplegenomes.RAST.CDS.3230 and Carnobacterium_maltaromaticum_S42_bc37__testmultiplegenomes.RAST.CDS.1753 and (Carnobacterium_maltaromaticum_S42_bc37__testmultiplegenomes.RAST.CDS.2087 or Carnobacterium_maltaromaticum_S42_bc37__testmultiplegenomes.RAST.CDS.3964) and Carnobacterium_maltaromaticum_S42_bc37__testmultiplegenomes.RAST.CDS.2104 and Carnobacterium_maltaromaticum_S42_bc37__testmultiplegenomes.RAST.CDS.4028 and Carnobacterium_maltaromaticum_S42_bc37__testmultiplegenomes.RAST.CDS.3935 and Carnobacterium_maltaromaticum_S42_bc37__testmultiplegenomes.RAST.CDS.1726 and (Carnobacterium_maltaromaticum_S42_bc37__testmultiplegenomes.RAST.CDS.2391 or Carnobacterium_maltaromaticum_S42_bc37__testmultiplegenomes.RAST.CDS.4008 or Carnobacterium_maltaromaticum_S42_bc37__testmultiplegenomes.RAST.CDS.724) and Carnobacterium_maltaromaticum_S42_bc37__testmultiplegenomes.RAST.CDS.3958 and Carnobacterium_maltaromaticum_S42_bc37__testmultiplegenomes.RAST.CDS.447 and Carnobacterium_maltaromaticum_S42_bc37__testmultiplegenomes.RAST.CDS.2578 and (Carnobacterium_maltaromaticum_S42_bc37__testmultiplegenomes.RAST.CDS.3956 or Carnobacterium_maltaromaticum_S42_bc37__testmultiplegenomes.RAST.CDS.3955) and Carnobacterium_maltaromaticum_S42_bc37__testmultiplegenomes.RAST.CDS.12 and Carnobacterium_maltaromaticum_S42_bc37__testmultiplegenomes.RAST.CDS.1523 and (Carnobacterium_maltaromaticum_S42_bc37__testmultiplegenomes.RAST.CDS.4001 or Carnobacterium_maltaromaticum_S42_bc37__testmultiplegenomes.RAST.CDS.4002) and (Carnobacterium_maltaromaticum_S42_bc37__testmultiplegenomes.RAST.CDS.1309 or Carnobacterium_maltaromaticum_S42_bc37__testmultiplegenomes.RAST.CDS.1308) and (Carnobacterium_maltaromaticum_S42_bc37__testmultiplegenomes.RAST.CDS.1844 or Carnobacterium_maltaromaticum_S42_bc37__testmultiplegenomes.RAST.CDS.1843) and Carnobacterium_maltaromaticum_S42_bc37__testmultiplegenomes.RAST.CDS.2674 and Carnobacterium_maltaromaticum_S42_bc37__testmultiplegenomes.RAST.CDS.3957 and (Carnobacterium_maltaromaticum_S42_bc37__testmultiplegenomes.RAST.CDS.3942 or Carnobacterium_maltaromaticum_S42_bc37__testmultiplegenomes.RAST.CDS.3941) and Carnobacterium_maltaromaticum_S42_bc37__testmultiplegenomes.RAST.CDS.3940 and Carnobacterium_maltaromaticum_S42_bc37__testmultiplegenomes.RAST.CDS.2079 and Carnobacterium_maltaromaticum_S42_bc37__testmultiplegenomes.RAST.CDS.2924 and Carnobacterium_maltaromaticum_S42_bc37__testmultiplegenomes.RAST.CDS.1521 and Carnobacterium_maltaromaticum_S42_bc37__testmultiplegenomes.RAST.CDS.4026 and Carnobacterium_maltaromaticum_S42_bc37__testmultiplegenomes.RAST.CDS.3920 and Carnobacterium_maltaromaticum_S42_bc37__testmultiplegenomes.RAST.CDS.3944 and Carnobacterium_maltaromaticum_S42_bc37__testmultiplegenomes.RAST.CDS.4003 and Carnobacterium_maltaromaticum_S42_bc37__testmultiplegenomes.RAST.CDS.1267 and Carnobacterium_maltaromaticum_S42_bc37__testmultiplegenomes.RAST.CDS.3950 and Carnobacterium_maltaromaticum_S42_bc37__testmultiplegenomes.RAST.CDS.3934 and (Carnobacterium_maltaromaticum_S42_bc37__testmultiplegenomes.RAST.CDS.2061 or Carnobacterium_maltaromaticum_S42_bc37__testmultiplegenomes.RAST.CDS.2060) and Carnobacterium_maltaromaticum_S42_bc37__testmultiplegenomes.RAST.CDS.2059 and (Carnobacterium_maltaromaticum_S42_bc37__testmultiplegenomes.RAST.CDS.1503 or Carnobacterium_maltaromaticum_S42_bc37__testmultiplegenomes.RAST.CDS.1504 or Carnobacterium_maltaromaticum_S42_bc37__testmultiplegenomes.RAST.CDS.1502) and Carnobacterium_maltaromaticum_S42_bc37__testmultiplegenomes.RAST.CDS.3933 and (Carnobacterium_maltaromaticum_S42_bc37__testmultiplegenomes.RAST.CDS.2088 or Carnobacterium_maltaromaticum_S42_bc37__testmultiplegenomes.RAST.CDS.3965) and (Carnobacterium_maltaromaticum_S42_bc37__testmultiplegenomes.RAST.CDS.595 or Carnobacterium_maltaromaticum_S42_bc37__testmultiplegenomes.RAST.CDS.597 or Carnobacterium_maltaromaticum_S42_bc37__testmultiplegenomes.RAST.CDS.596) and Carnobacterium_maltaromaticum_S42_bc37__testmultiplegenomes.RAST.CDS.1757 and Carnobacterium_maltaromaticum_S42_bc37__testmultiplegenomes.RAST.CDS.2105 and Carnobacterium_maltaromaticum_S42_bc37__testmultiplegenomes.RAST.CDS.1563 and Carnobacterium_maltaromaticum_S42_bc37__testmultiplegenomes.RAST.CDS.3947 and Carnobacterium_maltaromaticum_S42_bc37__testmultiplegenomes.RAST.CDS.3953 and (Carnobacterium_maltaromaticum_S42_bc37__testmultiplegenomes.RAST.CDS.2251 or Carnobacterium_maltaromaticum_S42_bc37__testmultiplegenomes.RAST.CDS.2250) and (Carnobacterium_maltaromaticum_S42_bc37__testmultiplegenomes.RAST.CDS.853 or Carnobacterium_maltaromaticum_S42_bc37__testmultiplegenomes.RAST.CDS.1351) and Carnobacterium_maltaromaticum_S42_bc37__testmultiplegenomes.RAST.CDS.3939) or Carnobacterium_maltaromaticum_S42_bc37__testmultiplegenomes.RAST.CDS.586 or (Carnobacterium_maltaromaticum_S42_bc37__testmultiplegenomes.RAST.CDS.1592 or Carnobacterium_maltaromaticum_S42_bc37__testmultiplegenomes.RAST.CDS.1593) or Carnobacterium_maltaromaticum_S42_bc37__testmultiplegenomes.RAST.CDS.4004 or (Carnobacterium_maltaromaticum_S42_bc37__testmultiplegenomes.RAST.CDS.4000 or Carnobacterium_maltaromaticum_S42_bc37__testmultiplegenomes.RAST.CDS.3999)

4. RNA transcription (rtranscription)
   => RNA transcription  (cytosol)
   Genes: Carnobacterium_maltaromaticum_S42_bc37__testmultiplegenomes.RAST.CDS.1746 and Carnobacterium_maltaromaticum_S42_bc37__testmultiplegenomes.RAST.CDS.3932 and (Carnobacterium_maltaromaticum_S42_bc37__testmultiplegenomes.RAST.CDS.3968 or Carnobacterium_maltaromaticum_S42_bc37__testmultiplegenomes.RAST.CDS.3969 or Carnobacterium_maltaromaticum_S42_bc37__testmultiplegenomes.RAST.CDS.3972 or Carnobacterium_maltaromaticum_S42_bc37__testmultiplegenomes.RAST.CDS.3971 or Carnobacterium_maltaromaticum_S42_bc37__testmultiplegenomes.RAST.CDS.3970) and Carnobacterium_maltaromaticum_S42_bc37__testmultiplegenomes.RAST.CDS.2234 and (Carnobacterium_maltaromaticum_S42_bc37__testmultiplegenomes.RAST.CDS.3972 or Carnobacterium_maltaromaticum_S42_bc37__testmultiplegenomes.RAST.CDS.3969 or Carnobacterium_maltaromaticum_S42_bc37__testmultiplegenomes.RAST.CDS.3968 or Carnobacterium_maltaromaticum_S42_bc37__testmultiplegenomes.RAST.CDS.3970 or Carnobacterium_maltaromaticum_S42_bc37__testmultiplegenomes.RAST.CDS.3971) and Carnobacterium_maltaromaticum_S42_bc37__testmultiplegenomes.RAST.CDS.90 and (Carnobacterium_maltaromaticum_S42_bc37__testmultiplegenomes.RAST.CDS.2337 or Carnobacterium_maltaromaticum_S42_bc37__testmultiplegenomes.RAST.CDS.2054 or Carnobacterium_maltaromaticum_S42_bc37__testmultiplegenomes.RAST.CDS.2055 or Carnobacterium_maltaromaticum_S42_bc37__testmultiplegenomes.RAST.CDS.2338) and (Carnobacterium_maltaromaticum_S42_bc37__testmultiplegenomes.RAST.CDS.92 or Carnobacterium_maltaromaticum_S42_bc37__testmultiplegenomes.RAST.CDS.91) and Carnobacterium_maltaromaticum_S42_bc37__testmultiplegenomes.RAST.CDS.4234

Boundary reactions, cytosol, leaves the system: Hydroquinone; KDO(2)-lipid IV(A) with laurate.

Boundary reactions, cytosol, both ways: 4,5-dihydroxy-2,3-pentanedione; Produced biomass.

Boundary reactions, extracellular space, both ways: 1,2-Diacyl-sn-glycerol (dioctadecanoyl, n-C18:0); 4-Aminobutanoate; Acetate; Acetaldehyde; N-acetyl-D-glucosamine; S-Adenosyl-L-homocysteine; Allantoin; D-Arabinose; Arbutin; L-arginine; Arsenobetaine; Biotin; calcium(2+); Cadmium; cellobiose; Choline; Choline sulfate; Citrate; Chloride; Carbon dioxide; Co2+; crotonobetaine; Cu2+; L-cysteine; laurate; Ethanolamine; Ethanol; Fe2+; Fe3+; Ferrichrome; Folate; Formate; D-Fructose; galactitol; D-Glucosamine; gamma-butyrobetaine; D-glucose; D-gluconate; L-glutamine; L-glutamate; glycine betaine; Glycerol; Glycerol 3-phosphate; Gly-Cys; proton; Water; Hg2+; L-histidine; Hypoxanthine; L-isoleucine; potassium; D-lactate; L-leucine; L-malate; Maltose; D-Mannose; D-Methionine; L-methionine; L-methionine-R-sulfoxide; L-Methionine Sulfoxide; magnesium; Mn2+; D-Mannitol; Sodium; Nicotinate; Ammonium; O2; Ornithine; oxalate(2-); Lead; L-phenylalanine; Protoheme; hydrogenphosphate; (R)-Pantothenate; Putrescine; D-ribose; Riboflavin; Salicin; D-glucitol; Siroheme; sulfate; Spermidine; Succinate; Sucrose; Thiamin; Trehalose; L-tryptophan; tetradecanoate (n-C14:0); uracil; Urea; L-valine; Xanthine; Zinc.